SyringaeB728a (uditakankananonononono/mega27-02-virtual-cell): Energy Metabolism
Organism: an organism or community that the file does not name
3 reactions and 1 gene.
The model file names no subsystems; reactions are grouped by the subsystem or pathway that their identifiers have in BiGG, VMH, KEGG or MetaCyc, so a group may be only a fragment of its pathway.

reaction | equation | compartment | EC | gene rule | PMID
CYOO2pp: Cytochrome-c oxidase (2 protons translocated) periplasm | 2 Ferrocytochrome C [cytosol] + 4 H+ [cytosol] + 0.5 O2 [cytosol] → 2 Ferricytochrome c [cytosol] + H2O [cytosol] + 2 H+ [periplasm] | several | 1.9.3.1 | - | -
CYTBCYTC: Cytochrome b Cytochrome c electron transfer | Ferricytochrome c + Ferrocytochrome c C42H53FeN8O6S2 ⇌ Ferricytochrome b + Ferrocytochrome C | cytosol | - | - | -
CYTBMQOR2pp: Cytochrome b Menaquinone oxidoreductase | 2 Ferricytochrome b [cytosol] + Menaquinol 8 [cytosol] → 2 Ferrocytochrome c C42H53FeN8O6S2 [cytosol] + 2 H+ [periplasm] + Menaquinone 8 [cytosol] | several | - | Psyr_3372 | -